1496.6004.PATRIC.KEGGprot.bhi (csbl/cdifficile_diet_interactions): Purine metabolism
Organism: an organism or community that the file does not name
73 reactions and 87 genes.
The model file names no subsystems; reactions are grouped by the subsystem or pathway that their identifiers have in BiGG, VMH, KEGG or MetaCyc, so a group may be only a fragment of its pathway.
Gene identifiers with a prefix, such as kdi:Krodi_0287, appear to be sequence matches in KEGG and can belong to other species.

- ApppA + H2O → ADP + AMP + H+ in the cytosol. Bis(5'-Adenosyl)-Triphosphatase (EC 3.6.1.29), encoded by kdi:Krodi_0287.
- H2O + ATP → ADP + Phosphate + H+ in the cytosol. 3.6.4.9-RXN (EC 3.6.1.15, 3.6.1.3, 3.6.1.5), encoded by cdf:CD630_21150 or saf:SULAZ_1426 or aaxa:NCTC10138_00241 or cia:BEN51_12455 or dvl:Dvul_0060 or ssg:Selsp_1416 or csb:CLSA_c42790 or lacs:H4075_07010.
- dITP + H2O → dIMP + PPi + 2 H+ in the cytosol. 2'-Deoxyinosine-5'-triphosphate pyrophosphohydrolase (EC 3.6.1.-, 3.6.1.19), encoded by cst:CLOST_0588 or ntr:B0W44_04475 or fat:DVK85_12320.
- H2O + GTP → GMP + PPi + 2 H+ in the cytosol. GTP diphosphohydrolase (diphosphate-forming) (EC 3.6.1.19, 3.6.1.8), encoded by cst:CLOST_0588 or ntr:B0W44_04475 or fat:DVK85_12320.
- H2O + GMP ⇌ Guanosine + Phosphate in the cytosol. 5'-AMP nucleotidase (EC 3.1.3.5), encoded by tco:Theco_1499 or caqu:CAQU_08040 or cck:Ccar_23420 or orm:HTY61_18995 or cdf:CD630_25370.
- H2O + Guanosine ⇌ Guanine + beta-D-Ribofuranose in the cytosol. Guanosine ribohydrolase (EC 3.2.2.1), encoded by cdc:CD196_1605.
- Guanine + deoxyribose-1-phosphate → Phosphate + Deoxyguanosine in the cytosol. Deoxyguanosine:orthophosphate ribosyltransferase (EC 2.4.2.1, 2.4.2.4), encoded by ols:Olsu_1422 or cdc:CD196_1084.
- H2O + dGTP ⇌ Triphosphate + Deoxyguanosine + H+ in the cytosol. dGTP triphosphohydrolase (EC 3.1.5.1), encoded by bpf:BpOF4_17200.
- Guanine + Ribose 1-phosphate → Phosphate + Guanosine in the cytosol. Purine Nucleoside Phosphorylase (EC 2.4.2.1, 2.4.2.15), encoded by ols:Olsu_1422 or cdf:CD630_16600 or cdc:CD196_1084.
- PRPP + Guanine → PPi + H+ + GMP in the cytosol. Diphosphate 5-Phospho-Alpha-D-Ribosyltransferase (EC 2.4.2.22, 2.4.2.7, 2.4.2.8), encoded by esg:EsVE80_15250 or cdf:CD630_27450 or syf:Synpcc7942_2454 or cdf:CD630_32310 or cdf:CD630_23300 or cdf:CD630_26910.
- ATP + H+ + GMP ⇌ ADP + GDP in the cytosol. Guanylate Kinase (EC 2.7.4.8), encoded by cdf:CD630_25880.
- H2O + H+ + Guanine → NH3 + XAN in the cytosol. Guanine Deaminase (EC 3.5.4.3), encoded by cdf:CD630_16630.
- XAN + Ribose 1-phosphate → Phosphate + Xanthosine in the cytosol. Xanthosine:Orthophosphate Ribosyltransferase (EC 2.4.2.-, 2.4.2.1), encoded by ols:Olsu_1422 or cdf:CD630_16600 or cdc:CD196_1084.
- H2O + Xanthosine ⇌ D-Ribose + XAN in the cytosol. RXN0-363 (EC 3.2.2.1, 3.2.2.8), encoded by cdc:CD196_1605.
- PRPP + XAN → PPi + H+ + XMP in the cytosol. Xmp:Pyrophosphate Phosphoribosyltransferase (EC 2.4.2.22, 2.4.2.8), encoded by esg:EsVE80_15250 or cdf:CD630_32310 or cdf:CD630_23300 or cdf:CD630_26910.
- H2O + XMP → Xanthosine + Phosphate in the cytosol. Xanthosine 5'-Phosphate Phosphohydrolase (EC 3.1.3.5), encoded by tco:Theco_1499 or caqu:CAQU_08040 or cck:Ccar_23420 or orm:HTY61_18995 or cdf:CD630_25370.
- H2O + NAD + IMP ⇌ NADH + H+ + XMP in the cytosol. IMP dehydrogenase (EC 1.1.1.205), encoded by mru:mru_1208 or nir:NSED_00660 or cdf:CD630_23350 or mfs:MFS40622_0148 or mka:MK1600.
- ATP + NH3 + XMP → PPi + AMP + 3 H+ + GMP in the cytosol. Gmp Synthetase (EC 6.3.4.1, 6.3.5.2), encoded by cdf:CD630_01980.
- H2O + ATP + L-Glutamine + XMP → PPi + AMP + L-Glutamate + 3 H+ + GMP in the cytosol. GMP synthase (EC 6.3.5.2), encoded by cdf:CD630_01980.
- H2O + NAD + XAN ⇌ Urate + NADH + H+ in the cytosol. Xanthine Dehydrogenase (EC 1.1.1.204, 1.17.1.4), encoded by rob:CK5_30690 or ssm:Spirs_2729 or azl:AZL_c04690 or mta:Moth_1999 or sgp:SpiGrapes_1153.
- NADH + O2 + H+ + Urate → 5-Hydroxyisourate + H2O + NAD in the cytosol. Urate,Nadh:Oxygen Oxidoreductase (5-Hydroxyisourate Forming) (EC 1.14.13.113), encoded by kgy:EHF36_08190.
- H2O + NAD + HYXN ⇌ NADH + H+ + XAN in the cytosol. Hypoxanthine:Nad+ Oxidoreductase (EC 1.17.1.4), encoded by rob:CK5_30690 or ssm:Spirs_2729 or azl:AZL_c04690 or mta:Moth_1999 or sgp:SpiGrapes_1153.
- H2O + Inosine ⇌ HYXN + beta-D-Ribofuranose in the cytosol. Inosinase (EC 3.2.2.1, 3.2.2.2), encoded by cdc:CD196_1605.
- HYXN + Ribose 1-phosphate → Phosphate + Inosine in the cytosol. Inosine:Phosphate Alpha-D-Ribosyltransferase (EC 2.4.2.1, 2.4.2.15), encoded by ols:Olsu_1422 or cdf:CD630_16600 or cdc:CD196_1084.
- Adenosine + H2O + H+ ⇌ Inosine + NH3 in the cytosol. Adenosine Deaminase (EC 3.5.4.4), encoded by cdf:CD630_17470.
- H2O + IMP ⇌ Phosphate + Inosine in the cytosol. 5'-AMP nucleotidase (EC 3.1.3.5, 3.1.3.99), encoded by tco:Theco_1499 or caqu:CAQU_08040 or cck:Ccar_23420 or orm:HTY61_18995 or cdf:CD630_25370.
- HYXN + deoxyribose-1-phosphate → Phosphate + Deoxyinosine in the cytosol. Deoxyinosine:orthophosphate ribosyltransferase (EC 2.4.2.1, 2.4.2.4), encoded by ols:Olsu_1422 or cdc:CD196_1084.
- Deoxyadenosine + H2O + H+ ⇌ Deoxyinosine + NH3 in the cytosol. Deoxyadenosine Aminohydrolase (EC 3.5.4.4), encoded by cdf:CD630_17470.
- H2O + H+ + Adenine ⇌ NH3 + HYXN in the cytosol. Adenine aminohydrolase (EC 3.5.4.2), encoded by pdf:CD630DERM_18200 or cdc:CD196_1740.
- PRPP + HYXN → PPi + H+ + IMP in the cytosol. Hypoxanthine Phosphoribosyltransferase (EC 2.4.2.8), encoded by cdf:CD630_32310 or cdf:CD630_26910.
- GTP + L-Aspartate + IMP → Phosphate + GDP + 2 H+ + Adenylosuccinate in the cytosol. ADENYLOSUCCINATE-SYNTHASE-RXN (EC 6.3.4.4), encoded by cdf:CD630_36550.
- Adenylosuccinate ⇌ AMP + Fumarate in the cytosol. 6-N-(1,2-dicarboxyethyl)AMP AMP-lyase (EC 4.3.2.2), encoded by cdf:CD630_13340.
- SAICAR ⇌ Fumarate + AICAR in the cytosol. 6-N-(1,2-Dicarboxyethyl)Amp Amp-Lyase (EC 4.3.2.2), encoded by cdf:CD630_13340.
- 10-Formyltetrahydrofolate + AICAR ⇌ FAICAR + Tetrahydrofolate in the cytosol. 10-Formyltetrahydrofolate:5'-phosphoribosyl-5-amino-4- (EC 2.1.2.3), encoded by cdf:CD630_08410 or lld:P620_08300 or cdf:CD630_02230.
- 10-Formyltetrahydrofolate + GAR ⇌ H+ + Tetrahydrofolate + N-Formyl-GAR in the cytosol. Phosphoribosylglycinamide Formyltransferase (EC 2.1.2.2), encoded by cdf:CD630_02220.
- N-Formyl-GAR + H2O + ATP + L-Glutamine → 5'-Phosphoribosylformylglycinamidine + ADP + Phosphate + L-Glutamate + H+ in the cytosol. Phosphoribosylformylglycinamidine Synthase (EC 6.3.5.3), encoded by cdf:CD630_02250 or hco:LOKO_01542.
- ATP + 5'-Phosphoribosylformylglycinamidine ⇌ AIR + ADP + Phosphate + H+ in the cytosol. Phosphoribosylformylglycinamidine Cyclo-Ligase (EC 6.3.3.1), encoded by erm:EYR00_11420 or cdf:CD630_02210 or bpro:PMF13cell1_05378 or clt:CM240_2724.
- FAICAR → IMP + H2O in the cytosol. IMP 1,2-hydrolase (decyclizing) (EC 2.1.2.3, 3.5.4.10), encoded by cdf:CD630_08410 or lld:P620_08300 or cdf:CD630_02230.
- H2O + Adenosine ⇌ Adenine + beta-D-Ribofuranose in the cytosol. N-Ribosyladenine Ribohydrolase (EC 3.2.2.1, 3.2.2.7), encoded by cdc:CD196_1605.
- Phosphate + Adenosine ⇌ Adenine + Ribose 1-phosphate in the cytosol. Purine Nucleoside Phosphorylase (EC 2.4.2.1), encoded by ols:Olsu_1422 or cdf:CD630_16600 or cdc:CD196_1084.
- Adenine + deoxyribose-1-phosphate → Phosphate + Deoxyadenosine in the cytosol. Deoxyadenosine:orthophosphate ribosyltransferase (EC 2.4.2.1), encoded by ols:Olsu_1422 or cdc:CD196_1084.
- PRPP + Adenine → PPi + AMP + H+ in the cytosol. ADENPRIBOSYLTRAN-RXN (EC 2.4.2.7, 2.4.2.8), encoded by cdf:CD630_27450 or syf:Synpcc7942_2454 or cdf:CD630_32310 or cdf:CD630_26910.
- dGTP + H2O → dGMP + PPi + 2 H+ in the cytosol. 2'-Deoxyguanosine 5'-triphosphate diphosphohydrolase (EC 3.6.1.-, 3.6.1.19), encoded by cst:CLOST_0588 or ntr:B0W44_04475 or fat:DVK85_12320.
- H2O + dGMP → Deoxyguanosine + Phosphate in the cytosol. 2'-Deoxyguanosine 5'-monophosphate phosphohydrolase (EC 3.1.3.5), encoded by tco:Theco_1499 or caqu:CAQU_08040 or cck:Ccar_23420 or orm:HTY61_18995 or cdf:CD630_25370.
- ATP + H+ + dGMP ⇌ ADP + dGDP in the cytosol. Dgmp Phosphotransferase (EC 2.7.4.12, 2.7.4.8), encoded by cdf:CD630_25880.
- H2O + ITP → PPi + 2 H+ + IMP in the cytosol. Inosine 5'-triphosphate pyrophosphohydrolase (EC 3.6.1.-, 3.6.1.19, 3.6.1.8), encoded by cst:CLOST_0588 or ntr:B0W44_04475 or fat:DVK85_12320.
- 5'-Phosphoribosyl-4-carboxy-5-aminoimidazole + ATP + L-Aspartate → SAICAR + ADP + Phosphate + 2 H+ in the cytosol. Phosphoribosylaminoimidazole-Succinocarboxamide Synthetase (EC 6.3.2.6), encoded by cdf:CD630_04890 or cdf:CD630_02190.
- ADPribose + H2O → ribose-5-phosphate + AMP + 2 H+ in the cytosol. Adp-Ribose Pyrophosphatase (EC 3.6.1.-, 3.6.1.13, 3.6.1.21), encoded by cdf:CD630_17650 or erwi:GN242_01520 or cdf:CD630_12200 or mla:Mlab_0185 or cac:CA_C1854.
- H2O + AMP → Phosphate + Adenosine in the cytosol. 5'-Nucleotidase (EC 3.1.3.5), encoded by tco:Theco_1499 or caqu:CAQU_08040 or cck:Ccar_23420 or orm:HTY61_18995 or cdf:CD630_25370.
- dAMP + H2O → Phosphate + Deoxyadenosine in the cytosol. 2'-Deoxyadenosine 5'-monophosphate phosphohydrolase (EC 3.1.3.5), encoded by tco:Theco_1499 or caqu:CAQU_08040 or cck:Ccar_23420 or orm:HTY61_18995 or cdf:CD630_25370.
- 5'-Phosphoribosyl-4-carboxy-5-aminoimidazole → 5-phosphoribosyl-5-carboxyaminoimidazole + H+ in the cytosol. 5-carboxyamino-1-(5-phospho-D-ribosyl)imidazole carboxymutase (EC 5.4.99.18), encoded by cdf:CD630_02180 or apr:Apre_1105.
- PPi + APS → Sulfate + ATP in the cytosol. Sulfate Adenylyltransferase (EC 2.7.7.4), encoded by ebi:EbC_35320 or dvn:HQ394_03370 or siw:GH266_22410 or age:AA314_06455 or cace:CACET_c13400 or azz:DEW08_13305.
- ATP + GTP ⇌ AMP + 2 H+ + Guanosine 5'-triphosphate,3'-diphosphate in the cytosol. Gtp Diphosphokinase (EC 2.7.6.5), encoded by aqt:FN924_06445 or cdf:CD630_03450 or cdf:CD630_27440.
- Guanosine 5'-triphosphate,3'-diphosphate + H2O → Guanosine 3',5'-bis(diphosphate) + Phosphate + H+ in the cytosol. Guanosine-5'-Triphosphate,3'-Diphosphate Pyrophosphatase (EC 3.6.1.11, 3.6.1.40), encoded by tid:Thein_0147 or cdf:CD630_34910.
- H2O + Guanosine 3',5'-bis(diphosphate) → PPi + GDP in the cytosol. Guanosine-3',5'-bis(diphosphate) 3'-pyrophosphohydrolase (EC 3.1.7.2), encoded by cdf:CD630_27440.
- 5-Amino-4-imidazolecarboxyamide + PRPP → AICAR + PPi + H+ in the cytosol. 1-(5'-Phosphoribosyl)-5-Amino-4-Imidazolecarboxamide:Pyrophosphate Phosphoribosyltransferase (EC 2.4.2.7), encoded by cdf:CD630_27450 or syf:Synpcc7942_2454.
- 2',3'-Cyclic GMP + H2O ⇌ Gp + H+ in the cytosol. 2',3'-Cyclic GMP 3'-nucleotidohydrolase (EC 3.1.4.16), encoded by psor:RSJ16_04585 or cck:Ccar_23420 or psor:RSJ16_04590.
- H2O + Gp → Phosphate + Guanosine in the cytosol. 3'-nucleotidase (GMP) (EC 3.1.3.6), encoded by psor:RSJ16_04585 or cck:Ccar_23420 or psor:RSJ16_04590.
- 2',3'-Cyclic AMP + H2O ⇌ 3'-AMP + H+ in the cytosol. 2',3'-Cyclic AMP 3'-nucleotidohydrolase (EC 3.1.4.16), encoded by psor:RSJ16_04585 or cck:Ccar_23420 or psor:RSJ16_04590.
- H2O + 3'-AMP → Phosphate + Adenosine in the cytosol. 3'-Adenosine monophosphate phosphohydrolase (EC 3.1.3.6), encoded by psor:RSJ16_04585 or cck:Ccar_23420 or psor:RSJ16_04590.
- ATP + APS ⇌ ADP + 3-phosphoadenylylsulfate + H+ in the cytosol. Adenylylsulfate Kinase (EC 2.7.1.25), encoded by dvn:HQ394_03370 or siw:GH266_22410 or age:AA314_06455 or cace:CACET_c13400 or azz:DEW08_13305.
- ATP + H+ + dAMP ⇌ ADP + dADP in the cytosol. Atp:Damp Phosphotransferase (EC 2.7.4.11, 2.7.4.3), encoded by cdc:CD196_0100.
- dADP + Phosphoenolpyruvate + H+ ⇌ dATP + Pyruvate in the cytosol. dATP:pyruvate 2-O-phosphotransferase (EC 2.7.1.40), encoded by cdf:CD630_33940.
- ATP + AMP + H+ ⇌ 2 ADP in the cytosol. Adenylokinase (EC 2.7.4.3), encoded by cdc:CD196_0100.
- XppppX + H2O → H+ + XMP + XTP in the cytosol. P1,P4-Bis(5'-nucleosyl)-tetraphosphate nucleotidohydrolase (EC 3.6.1.17), encoded by tth:TT_C1859.
- XTP + H2O → XMP + PPi + 2 H+ in the cytosol. XTP pyrophosphohydrolase (EC 3.6.1.-, 3.6.1.19, 3.6.1.66), encoded by cst:CLOST_0588 or ntr:B0W44_04475 or fat:DVK85_12320.
- GppppG + H2O → GTP + H+ + GMP in the cytosol. Bis(5'-Nucleosyl)-Tetraphosphatase (Asymmetrical) (EC 3.6.1.17), encoded by tth:TT_C1859.
- ATP + APS → Sulfate + H+ + AppppA in the cytosol. APS:ATP adenylyltransferase (EC 2.7.7.53), encoded by mets:DK389_12320.
- AppppA + H2O ⇌ ATP + AMP + H+ in the cytosol. P1,P4-Bis(5'-Adenosyl)-Tetraphosphate Adenylohydrolase (EC 3.6.1.17, 3.6.1.61), encoded by dpd:Deipe_3189 or tth:TT_C1859.
- ATP + ADP → Phosphate + H+ + AppppA in the cytosol. ADP:ATP adenylyltransferase (EC 2.7.7.53), encoded by mets:DK389_12320.
- Allantoate + H2O + 2 H+ ⇌ Ureidoglycine + CO2 + NH3 in the cytosol. Allantoate deiminase (EC 3.5.3.9), encoded by cdc:CD196_1897.
- H2O + L-Glutamine + PRPP → PPi + L-Glutamate + H+ + 5-Phosphoribosylamine in the cytosol. Glutamine Ribosylpyrophosphate 5-Phosphate Amidotransferase (EC 2.4.2.14), encoded by cdf:CD630_02200.
- 5-Phosphoribosylamine + ATP + Glycine → GAR + ADP + Phosphate + H+ in the cytosol. Phosphoribosylglycinamide Synthetase (EC 6.3.4.13), encoded by cdf:CD630_02240.

Genes: kdi:Krodi_0287, cdf:CD630_21150, saf:SULAZ_1426, aaxa:NCTC10138_00241, cia:BEN51_12455, dvl:Dvul_0060, ssg:Selsp_1416, csb:CLSA_c42790, lacs:H4075_07010, cdf:CD630_08410, lld:P620_08300, cdf:CD630_02230, cst:CLOST_0588, ntr:B0W44_04475, fat:DVK85_12320, cdf:CD630_04890, cdf:CD630_02190, cdf:CD630_17650, erwi:GN242_01520, cdf:CD630_12200, mla:Mlab_0185, cac:CA_C1854, cdf:CD630_17470, tco:Theco_1499, caqu:CAQU_08040, cck:Ccar_23420, orm:HTY61_18995, cdf:CD630_25370, ols:Olsu_1422, cdc:CD196_1084, cdf:CD630_16600, mru:mru_1208, nir:NSED_00660, cdf:CD630_23350, mfs:MFS40622_0148, mka:MK1600, cdf:CD630_02180, apr:Apre_1105, tid:Thein_0147, cdf:CD630_34910, bpf:BpOF4_17200, cdf:CD630_33940, esg:EsVE80_15250, cdf:CD630_32310, cdf:CD630_23300, cdf:CD630_26910, cdf:CD630_27450, syf:Synpcc7942_2454, ebi:EbC_35320, dvn:HQ394_03370, siw:GH266_22410, age:AA314_06455, cace:CACET_c13400, azz:DEW08_13305, dpd:Deipe_3189, tth:TT_C1859, rob:CK5_30690, ssm:Spirs_2729, azl:AZL_c04690, mta:Moth_1999, sgp:SpiGrapes_1153, aqt:FN924_06445, cdf:CD630_03450, cdf:CD630_27440, psor:RSJ16_04585, psor:RSJ16_04590, pdf:CD630DERM_18200, cdc:CD196_1740, cdc:CD196_1605, cdf:CD630_13340, cdf:CD630_02250, hco:LOKO_01542, cdf:CD630_25880, kgy:EHF36_08190, erm:EYR00_11420, cdf:CD630_02210, bpro:PMF13cell1_05378, clt:CM240_2724, cdc:CD196_0100, cdf:CD630_02240, mets:DK389_12320, cdf:CD630_36550, cdc:CD196_1897, cdf:CD630_02200, cdf:CD630_02220, cdf:CD630_16630, cdf:CD630_01980